A KEGG organism pathway
Organism: Chlamydia pecorum E58 (Prokaryotes > Bacteria > Chlamydiota > Chlamydia)
Projected from a reference pathway through KEGG orthologs, so not all of it need apply to this organism.

Genes
  G5S_0340: type III secretion protein SctC [K03219]
  G5S_0811: conserved hypothetical protein [K04058]
  G5S_0211: type III secretion protein SctJ [K03222]
  G5S_0214: type III secretion apparatus protein, YscR/HrcR family [K03226]
  G5S_0215: YopT tranlocation T [K03228]
  G5S_0813: type III secretion protein, hrpY/hrcU family [K03229]
  G5S_0812: type III secretion protein, HrcV family [K03230]
  G5S_0335: type III secretion cytoplasmic ATPase SctN [K03224; EC 7.4.2.8]
  G5S_0213: type III secretion apparatus protein, HrpE/YscL family [K03223]
  G5S_0225: Bacterial type II and III secretion system protein [K02453]
  pilC (G5S_0223): general secretion pathway protein F [K02455]
  G5S_0224: Type II/IV secretion system protein [K02454; EC 7.4.2.8]
  G5S_0496: protein export proteins secd/secf [K12257]
  secE (G5S_1073): preprotein translocase, SecE subunit [K03073]
  G5S_0652: preprotein translocase, SecG subunit [K03075]
  G5S_0416: preprotein translocase SecY subunit [K03076]
  G5S_0151: preprotein translocase, YajC subunit [K03210]
  G5S_0825: 60 kDa inner membrane protein [K03217]
  secA (G5S_0201): preprotein translocase, SecA subunit [K03070; EC 7.4.2.8]
  ftsY (G5S_0063): signal recognition particle-docking protein FtsY [K03110]
  ffh (G5S_1032): signal recognition particle protein [K03106; EC 3.6.5.4]

The pathway described above: Bacterial secretion system - Chlamydia pecorum E58
KEGG pathway cpm03070
Class: Environmental Information Processing > Membrane transport
